BiGGr 364106_46: Murein Recycling
Organism: Escherichia coli UTI89 (genome 364106.46)
5 reactions and 5 genes.
The model file names no subsystems; reactions are grouped by the subsystem or pathway that their identifiers have in BiGG, VMH, KEGG or MetaCyc, so a group may be only a fragment of its pathway.

1. N-acetylglucosamine kinase, EC 2.7.1.59
   N-acetyl-D-glucosamine + ATP(4-) => N-acetyl-D-glucosamine 6-phosphate(2-) + ADP(3-) + hydron  (cytosol)
   Genes: MBPPAJAK_01152
   Rhea 17417

2. L-alanyl-gamma-glutamate epimerase, EC 5.1.1.20
   L-alanyl-D-glutamate(1-) <=> L-alanyl-L-glutamate(1-)  (cytosol)
   Genes: MBPPAJAK_01462
   Rhea 28394

3. L-alanyl-gamma-L-glutamate peptidase, EC 3.4.13.18
   L-alanyl-L-glutamate(1-) + H2O => L-alanine + L-glutamate(1-)  (cytosol)
   Genes: MBPPAJAK_00259
   Rhea 29335

4. 1,6-anhydrous-N-Acetylmuramate kinase
   1,6-anhydro-N-acetyl-beta-muramate + ATP(4-) + H2O => N-acetyl-beta-muramate 6-phosphate + ADP(3-) + hydron  (cytosol)
   Genes: MBPPAJAK_01685

5. D-alanine-D-alanine dipeptidase, EC 3.4.13.22
   D-alanyl-D-alanine zwitterion + H2O => 2 D-alanine  (cytosol)
   Genes: GAP
   Rhea 20661